AGORA2 Helicobacter pylori B38: Phenylpropanoid biosynthesis
Organism: Helicobacter pylori B38
4 reactions and 2 genes.
Reactions are grouped by the subsystem they have in other AGORA2 strains.

reaction | equation | compartment | EC | gene rule | PMID
CALDHOR: Coniferyl aldehyde:NADP oxidoreductase | Coniferaldehyde + H2O + NADP+ <-> Ferulate + 2 H+ + NADPH | cytoplasm | - | WP_000418279.1 or HELPY_RS01205 | -
CALDOR: Coniferyl aldehyde:NAD oxidoreductase | Coniferaldehyde + H2O + NAD+ <-> Ferulate + 2 H+ + NADH | cytoplasm | - | HELPY_RS01205 or WP_000418279.1 | -
SALDOR: sinapoyl aldehyde:NADP oxidoreductase | H2O + NADP+ + Sinapaldehyde <-> 2 H+ + NADPH + Sinapate | cytoplasm | - | WP_000418279.1 or HELPY_RS01205 | -
SPLALDOR: sinapoyl aldehyde:NAD oxidoreductase | H2O + NAD+ + Sinapaldehyde <-> 2 H+ + NADH + Sinapate | cytoplasm | - | HELPY_RS01205 or WP_000418279.1 | -